Metabolic pathways - Tachysurus fulvidraco (yellow catfish) (part 14 of 14)
KEGG pathway tfd01100
Organism: Tachysurus fulvidraco (yellow catfish) (Eukaryotes > Animals > Fishes > Siluriformes)
Derived from the reference map by orthology, which does not show that the pathway is active here.

## Further reactions
- 20-HETE <=> Arachidonate. Arachidonate + [Reduced NADPH---hemoprotein reductase] + Oxygen <=> 20-HETE + [Oxidized NADPH---hemoprotein reductase] + H2O (R07041, EC 1.14.14.80). Catalysed by long-chain fatty acid omega-monooxygenase: cyp2u1 (113642355).
- 15(S)-HPETE <=> (15S)-15-Hydroxy-5,8,11-cis-13-trans-eicosatetraenoate. 2 Glutathione + 15(S)-HPETE <=> Glutathione disulfide + (15S)-15-Hydroxy-5,8,11-cis-13-trans-eicosatetraenoate + H2O (R07035, EC 1.11.1.12). Catalysed by phospholipid-hydroperoxide glutathione peroxidase: gpx4b.
- 19(S)-HETE <=> Arachidonate. Arachidonate + [Reduced NADPH---hemoprotein reductase] + Oxygen <=> 19(S)-HETE + [Oxidized NADPH---hemoprotein reductase] + H2O (R07046, EC 1.14.14.80). Catalysed by long-chain fatty acid omega-monooxygenase: cyp2u1.
- 1-(1-Alkenyl)-sn-glycero-3-phosphoethanolamine <=> O-1-Alk-1-enyl-2-acyl-sn-glycero-3-phosphoethanolamine. O-1-Alk-1-enyl-2-acyl-sn-glycero-3-phosphoethanolamine + H2O <=> 1-(1-Alkenyl)-sn-glycero-3-phosphoethanolamine + Carboxylate (R07379, EC 3.1.1.4). Catalysed by secretory phospholipase A2: 113633939, proca1, pla2g1b, pla2g12b, 113658438, pla2g10, 125139380, pla2g3, pla2g12a; phospholipase B1, membrane-associated: plb1, si:dkey-177p2.18, 113644521; cytosolic phospholipase A2: 113640498, 113640524, pla2g4aa, pla2g4ab; calcium-independent phospholipase A2: pla2g6; HRAS-like suppressor 3: 113635652, 113635653, 125139262, 125139263.
- 1-(1-Alkenyl)-sn-glycero-3-phosphoethanolamine <=> 1-(1-Alkenyl)-sn-glycerol. 1-(1-Alkenyl)-sn-glycero-3-phosphoethanolamine + H2O <=> 1-(1-Alkenyl)-sn-glycerol + Ethanolamine phosphate (R07380, EC 3.1.4.-). Catalysed by ectonucleotide pyrophosphatase/phosphodiesterase family member 6: enpp6 (113636197).
- 1-(1-Alkenyl)-sn-glycero-3-phosphoethanolamine <=> 1-(1-Alkenyl)-sn-glycero-3-phosphate. 1-(1-Alkenyl)-sn-glycero-3-phosphoethanolamine + H2O <=> 1-(1-Alkenyl)-sn-glycero-3-phosphate + Ethanolamine (R07388, EC 3.1.4.39). Catalysed by ectonucleotide pyrophosphatase/phosphodiesterase family member 2: enpp2 (113652831), 113658014; lysophospholipase D: gdpd1 (113636535), gdpd3a (113652159), gdpd3b (113653600).
- 4-Fluoromuconolactone <=> 2-Maleylacetate. 4-Fluoromuconolactone + H2O <=> 2-Maleylacetate + Hydrofluoric acid (R08121, EC 3.1.1.45). Catalysed by carboxymethylenebutenolidase: cmbl.
- 9-cis-Retinol <=> 9-cis-Retinal. 9-cis-Retinol + NAD+ <=> 9-cis-Retinal + NADH + H+ (R08382, EC 1.1.1.315). Catalysed by 11-cis-retinol dehydrogenase / 3alpha-hydroxysteroid dehydrogenase: rdh5.
- 9-cis-Retinal <=> 9-cis-Retinoic acid. 9-cis-Retinal + Oxygen + H2O <=> 9-cis-Retinoic acid + Hydrogen peroxide (R08384, EC 1.2.3.1). Catalysed by aldehyde oxidase: aox6.
- 9-cis-Retinal <=> 9-cis-Retinoic acid. 9-cis-Retinal + NAD+ + H2O <=> 9-cis-Retinoic acid + NADH + H+ (R08385, EC 1.2.1.36). Catalysed by retinal dehydrogenase: aldh1a2, aldh1a3.
- 9-cis-Retinol <=> 9-cis-Retinal. 9-cis-Retinol + NADP+ <=> 9-cis-Retinal + NADPH + H+ (R08383, EC 1.1.1.-). Catalysed by dehydrogenase/reductase SDR family member 4: dhrs4; retinol dehydrogenase 12: crdhl, rdh12l, rdh12, si:dkey-94e7.2, crdh.
- N-Acetyl-D-galactosamine <=> N-Acetyl-alpha-D-galactosamine 1-phosphate. N-Acetyl-D-galactosamine + ATP <=> N-Acetyl-alpha-D-galactosamine 1-phosphate + ADP (R08967, EC 2.7.1.157). Catalysed by N-acetylgalactosamine kinase: galk2 (113659996).
- Links Long-chain acyl-CoA and CoA. Long-chain acyl-CoA + H2O <=> Long-chain fatty acid + CoA (R09450, EC 3.1.2.2). Catalysed by acyl-coenzyme A thioesterase 1/2/4: acot20; acyl-coenzyme A thioesterase THEM4: them4 (113644170); acyl-coenzyme A thioesterase 7: acot7; acyl-coenzyme A thioesterase MBLAC2: mblac2 (113637586).
- Prostaglandin F2alpha <=> Prostaglandin H2. Thioredoxin + Prostaglandin H2 <=> Thioredoxin disulfide + Prostaglandin F2alpha (R09506, EC 1.11.1.20). Catalysed by prostamide/prostaglandin F2alpha synthase: prxl2b (113657185).
- FADH2 <=> FAD. FAD + NADPH + H+ <=> FADH2 + NADP+ (R09520, EC 1.5.1.30). Catalysed by biliverdin reductase / flavin reductase: blvrb.
- Phosphatidylinositol-3,4,5-trisphosphate <=> 1-Phosphatidyl-1D-myo-inositol 3,4-bisphosphate. Phosphatidylinositol-3,4,5-trisphosphate + H2O <=> 1-Phosphatidyl-1D-myo-inositol 3,4-bisphosphate + Orthophosphate (R09827, EC 3.1.3.36, 3.1.3.86). Catalysed by inositol polyphosphate 5-phosphatase INPP5B/F: ocrl, inpp5b; phosphatidylinositol-3,4,5-trisphosphate 5-phosphatase 1: inpp5d (113643071); phosphatidylinositol-3,4,5-trisphosphate 5-phosphatase 2: inppl1b (113636088), inppl1a (113637866); inositol polyphosphate 5-phosphatase INPP5E: inpp5e; synaptojanin: synj1.
- Leukotriene C4 <=> Leukotriene D4. Leukotriene C4 + H2O <=> Leukotriene D4 + L-Glutamate (R09875, EC 3.4.19.14). Catalysed by gamma-glutamyltranspeptidase / glutathione hydrolase / leukotriene-C4 hydrolase: 113638869, ggt5a, 113638876, ggt1b, ggt5b.
- 2,3-Epoxymenaquinone <=> Menaquinol. 2,3-Epoxymenaquinone + Gla protein + H2O <=> Menaquinol + Gla protein precursor + CO2 + Oxygen (R09991, EC 4.1.1.90). Catalysed by vitamin K-dependent gamma-carboxylase: ggcx.
- 2,3-Epoxymenaquinone <=> Menaquinone. 2,3-Epoxymenaquinone + Dithiothreitol <=> Menaquinone + Oxidized dithiothreitol + H2O (R09992, EC 1.17.4.4). Catalysed by vitamin-K-epoxide reductase (warfarin-sensitive): vkorc1l1, vkorc1.
- Linamarin <=> Acetone cyanohydrin. Linamarin + H2O <=> Acetone cyanohydrin + beta-D-Glucose (R10040, EC 3.2.1.21). Catalysed by beta-glucosidase: gba3.
- N-Acetylaspartylglutamate <=> N-Acetyl-L-aspartate. ATP + N-Acetyl-L-aspartate + L-Glutamate <=> ADP + Orthophosphate + N-Acetylaspartylglutamate (R10678, EC 6.3.2.41). Catalysed by beta-citrylglutamate/N-acetylaspartylglutamate synthase: rimkla.
- Very-long-chain (3R)-3-hydroxyacyl-CoA <=> Very-long-chain 3-oxoacyl-CoA. Very-long-chain (3R)-3-hydroxyacyl-CoA + NADP+ <=> Very-long-chain 3-oxoacyl-CoA + NADPH + H+ (R10826, EC 1.1.1.330). Catalysed by 17beta-estradiol 17-dehydrogenase / very-long-chain 3-oxoacyl-CoA reductase: hsd17b12b, hsd20b2, hsd17b12a.
- Very-long-chain (3R)-3-hydroxyacyl-CoA <=> Very-long-chain trans-2,3-dehydroacyl-CoA. Very-long-chain (3R)-3-hydroxyacyl-CoA <=> Very-long-chain trans-2,3-dehydroacyl-CoA + H2O (R10827, EC 4.2.1.134). Catalysed by very-long-chain (3R)-3-hydroxyacyl-CoA dehydratase: 113646179, hacd3 (113652515), hacd2 (113654298), hacd4 (113657410), hacd1 (113657502).
- 1-Phosphatidyl-1D-myo-inositol 3,5-bisphosphate <=> 1-Phosphatidyl-1D-myo-inositol 5-phosphate. 1-Phosphatidyl-1D-myo-inositol 3,5-bisphosphate + H2O <=> 1-Phosphatidyl-1D-myo-inositol 5-phosphate + Orthophosphate (R10928, EC 3.1.3.95). Catalysed by myotubularin: mtm1; myotubularin-related protein 1/2: mtmr1a (113635122), mtmr1b (113638684), mtmr2 (113643873); myotubularin-related protein 3/4: mtmr4 (113634136), 113637251, mtmr3 (113656120); myotubularin-related protein 6/7/8: mtmr7b (113635407), mtmr7a (113635614), mtmr6 (113646368), mtmr8 (113658402); myotubularin-related protein 14: mtmr14 (113642867).
- 1-Phosphatidyl-1D-myo-inositol 5-phosphate <=> 1-Phosphatidyl-D-myo-inositol 4,5-bisphosphate. ATP + 1-Phosphatidyl-1D-myo-inositol 5-phosphate <=> ADP + 1-Phosphatidyl-D-myo-inositol 4,5-bisphosphate (R05803, EC 2.7.1.149). Catalysed by 1-phosphatidylinositol-5-phosphate 4-kinase: pip4k2ab (113640301), pip4k2ca (113641830), pip4k2aa (113660341), pip4k2cb (113661986).
- (S)-2-Aminobutanoate <=> 2-Oxobutanoate. (S)-2-Aminobutanoate + 2-Oxoglutarate <=> 2-Oxobutanoate + L-Glutamate (R10991, EC 2.6.1.42). Catalysed by branched-chain amino acid aminotransferase: bcat1, bcat2.
- (S)-2-Aminobutanoate <=> 2-Oxobutanoate. L-Alanine + 2-Oxobutanoate <=> Pyruvate + (S)-2-Aminobutanoate (R10992, EC 2.6.1.44). Catalysed by alanine-glyoxylate transaminase / (R)-3-amino-2-methylpropionate-pyruvate transaminase: agxt2.
- (S)-2-Aminobutanoate <=> gamma-L-Glutamyl-L-2-aminobutyrate. ATP + L-Glutamate + (S)-2-Aminobutanoate <=> ADP + Orthophosphate + gamma-L-Glutamyl-L-2-aminobutyrate (R10993, EC 6.3.2.2). Catalysed by glutamate---cysteine ligase catalytic subunit: gclc; glutamate---cysteine ligase regulatory subunit: gclm.
- gamma-L-Glutamyl-L-2-aminobutyrate <=> Ophthalmate. ATP + gamma-L-Glutamyl-L-2-aminobutyrate + Glycine <=> ADP + Orthophosphate + Ophthalmate (R10994, EC 6.3.2.3). Catalysed by glutathione synthase: gss.
- 1-Phosphatidyl-1D-myo-inositol 3,5-bisphosphate <=> 1-Phosphatidyl-1D-myo-inositol 3-phosphate. 1-Phosphatidyl-1D-myo-inositol 3,5-bisphosphate + H2O <=> 1-Phosphatidyl-1D-myo-inositol 3-phosphate + Orthophosphate (R12124, EC 3.1.3.-). Catalysed by phosphatidylinositol 3,5-bisphosphate 5-phosphatase: fig4a (113662386).
- Polyprenol <=> Dolichol. Dolichol + NADP+ <=> Polyprenol + NADPH + H+ (R12299, EC 1.3.1.94). Catalysed by 3-oxo-5-alpha-steroid 4-dehydrogenase 3 / polyprenol reductase: srd5a3.
- Dolichol <=> Dolichyl phosphate. CTP + Dolichol <=> CDP + Dolichyl phosphate (R01018, EC 2.7.1.108). Catalysed by dolichol kinase: dolk (113633949).
- Dolichol <=> Dolichal. Dolichol + NADP+ <=> Dolichal + NADPH + H+ (R13403, EC 1.1.1.441). Catalysed by polyprenol dehydrogenase [NAD(P)H]: 113642089, dhrsx (113652583).
- Dolichal <=> ditrans,polycis-Polyprenal. Dolichal + NADP+ <=> ditrans,polycis-Polyprenal + NADPH + H+ (R13444, EC 1.3.1.94). Catalysed by 3-oxo-5-alpha-steroid 4-dehydrogenase 3 / polyprenol reductase: srd5a3.
- C22972 <=> C22966 + Hexadecanoic acid. C22972 + H2O <=> C22966 + Hexadecanoic acid (R12687, EC 3.-.-.-). Catalysed by GPI inositol-deacylase: pgap1.
- C22966 <=> C22967. C22966 + H2O <=> C22967 + Unsaturated fatty acid (R13395, EC 3.1.1.-). Catalysed by post-GPI attachment to proteins factor 3: pgap3.
- Daidzin <=> Daidzein. Daidzin + H2O <=> Daidzein + beta-D-Glucose (R13051, EC 3.2.1.21). Catalysed by beta-glucosidase: gba3.
- (GlcN)1 (Man)3 (EtN)2 (P)2 (protein)1 (Ino-P)1 <=> (GalNAc)1 (GlcN)1 (Man)3 (EtN)2 (P)2 (protein)1 (Ino-P)1. UDP-N-acetyl-D-galactosamine + G13046 <=> UDP + G13350 (R13390). Catalysed by post-GPI attachment to proteins factor 4: pgap4 (113647054).
- (GalNAc)1 (GlcN)1 (Man)3 (EtN)2 (P)2 (protein)1 (Ino-P)1 <=> (Gal)1 (GalNAc)1 (GlcN)1 (Man)3 (EtN)2 (P)2 (protein)1 (Ino-P)1. UDP-D-galactose + G13350 <=> UDP + G13351 (R13391, EC 2.4.1.62). Catalysed by ganglioside galactosyltransferase: b3galt4.
- Polyprenol <=> ditrans,polycis-Polyprenal. Polyprenol + NAD+ <=> ditrans,polycis-Polyprenal + NADH + H+ (R13402, EC 1.1.1.441). Catalysed by polyprenol dehydrogenase [NAD(P)H]: 113642089, dhrsx.
- Acyl-[acyl-carrier protein] + Malonyl-[acyl-carrier protein] <=> 3-Oxoacyl-[acyl-carrier protein] + CO2 + Acyl-carrier protein (R02768, EC 2.3.1.179). Catalysed by 3-oxoacyl-[acyl-carrier-protein] synthase II: oxsm.

## Other genes on the map
- uqcrfs1 (113652837): ubiquinol-cytochrome c reductase iron-sulfur subunit [K00411; EC 7.1.1.8]
- uqcrc1 (113643191): cytochrome b-c1 complex subunit 1, mitochondrial [K00414]
- uqcrc2b (113662700): cytochrome b-c1 complex subunit 2, mitochondrial [K00415]
- 113650160: cytochrome b-c1 complex subunit 6, mitochondrial-like [K00416]
- uqcrb (113661377): ubiquinol-cytochrome c reductase subunit 7 [K00417]
- uqcrq (113635607): ubiquinol-cytochrome c reductase subunit 8 [K00418]
- uqcr10 (113646590): ubiquinol-cytochrome c reductase subunit 9 [K00419]
- uqcr11 (113645124): ubiquinol-cytochrome c reductase subunit 10 [K00420]
- b3gat1a (113635781): galactosylgalactosylxylosylprotein 3-beta-glucuronosyltransferase 1 isoform X1 [K00735; EC 2.4.1.135]
- b3gat1b (113650193): galactosylgalactosylxylosylprotein 3-beta-glucuronosyltransferase 1 [K00735; EC 2.4.1.135]
- st6gal2b (113634586): beta-galactoside alpha-2,6-sialyltransferase 2b [K00779; EC 2.4.3.1]
- st6gal2a (113654438): beta-galactoside alpha-2,6-sialyltransferase 2 [K00779; EC 2.4.3.1]
- 113649694: H+/K+-exchanging ATPase subunit alpha [K01542; EC 7.2.2.19]
- 113648878: H+/K+-exchanging ATPase subunit beta [K01543; EC 7.2.2.19]
- glceb (113636763): heparosan-N-sulfate-glucuronate 5-epimerase [K01793; EC 5.1.3.17]
- glcea (113653913): heparosan-N-sulfate-glucuronate 5-epimerase [K01793; EC 5.1.3.17]
- atp5pb (113656328): F-type H+-transporting ATPase subunit b [K02127]
- atp5mc1 (113638146): F-type H+-transporting ATPase subunit c [K02128]
- atp5mc3b (113651207): F-type H+-transporting ATPase subunit c [K02128]
- atp5mc3a (113654399): F-type H+-transporting ATPase subunit c [K02128]
- atp5meb (113656752): F-type H+-transporting ATPase subunit e [K02129]
- atp5mf (113643978): F-type H+-transporting ATPase subunit f [K02130]
- atp5pf (113648682): F-type H+-transporting ATPase subunit 6 [K02131]
- atp5f1a (113634364): F-type H+-transporting ATPase subunit alpha [K02132]
- atp5f1b (113657901): F-type H+-transporting ATPase subunit beta [K02133; EC 7.1.2.2]
- atp5f1d (113657673): F-type H+-transporting ATPase subunit delta [K02134]
- atp5f1e (113643183): F-type H+-transporting ATPase subunit epsilon [K02135]
- atp5f1c (113647279): F-type H+-transporting ATPase subunit gamma [K02136]
- atp5po (113639957): F-type H+-transporting ATPase subunit O [K02137]
- atp5pd (113639454): F-type H+-transporting ATPase subunit d [K02138]
- atp5mg (113655204): F-type H+-transporting ATPase subunit g [K02140]
- atp6v1h (113657432): V-type H+-transporting ATPase subunit H [K02144]
- atp6v1ab (113661674): V-type H+-transporting ATPase subunit A [K02145; EC 7.1.2.2]
- atp6v0d1 (113636819): V-type H+-transporting ATPase subunit d [K02146]
- atp6v1b2a (113640487): V-type H+-transporting ATPase subunit B [K02147]
- atp6v1b2b (113640864): V-type H+-transporting ATPase subunit B [K02147]
- atp6v1c1b (113634752): V-type H+-transporting ATPase subunit C [K02148]
- atp6v1c1a (113658467): V-type H+-transporting ATPase subunit C [K02148]
- atp6v1c2 (113659708): V-type H+-transporting ATPase subunit C [K02148]
- atp6v1d (113655691): V-type H+-transporting ATPase subunit D [K02149]
- atp6v1e1a (113636036): V-type H+-transporting ATPase subunit E [K02150]
- atp6v1e1b (113647423): V-type H+-transporting ATPase subunit E [K02150]
- atp6v1f (113645446): V-type H+-transporting ATPase subunit F [K02151]
- atp6v1g1 (113641821): V-type H+-transporting ATPase subunit G [K02152]
- atp6v0e2 (113640407): V-type H+-transporting ATPase subunit e [K02153]
- atp6v0e1 (113660237): V-type H+-transporting ATPase subunit e [K02153]
- atp6v0a1a (113641160): V-type H+-transporting ATPase subunit a [K02154]
- tcirg1b (113647767): V-type H+-transporting ATPase subunit a [K02154]
- atp6v0a2b (113657378): V-type H+-transporting ATPase subunit a [K02154]
- si:ch73-173p19.2 (113660091): V-type H+-transporting ATPase subunit a [K02154]
- atp6v0a2a (113661304): V-type H+-transporting ATPase subunit a [K02154]
- atp6v0a1b (113662444): V-type H+-transporting ATPase subunit a [K02154]
- atp6v0ca (113638125): V-type H+-transporting ATPase 16kDa proteolipid subunit [K02155]
- atp6v0cb (113649829): V-type H+-transporting ATPase 16kDa proteolipid subunit [K02155]
- cox11 (113638969): cytochrome c oxidase assembly protein COX11, mitochondrial [K02258]
- 113654425: cytochrome c oxidase copper chaperone [K02260]
- 113658332: cytochrome c oxidase subunit 4 isoform 2, mitochondrial isoform X1 [K02263]
- cox4i1 (113662465): cytochrome c oxidase subunit 4 isoform 1, mitochondrial [K02263]
- 113650741: cytochrome c oxidase subunit 5A, mitochondrial-like [K02264]
- 113660088: cytochrome c oxidase subunit 5A, mitochondrial [K02264]
- zgc:86599 (113652996): cytochrome c oxidase subunit 5b [K02265]
- 113638848: cytochrome c oxidase subunit 6A, mitochondrial [K02266]
- 113642866: cytochrome c oxidase subunit 6B1 isoform X1 [K02267]
- 113643101: cytochrome c oxidase subunit 6c [K02268]
- 113662429: cytochrome c oxidase subunit 7b [K02271]
- 113637575: cytochrome c oxidase subunit 7c [K02272]
- si:dkey-85n7.8 (113643348): cytochrome c oxidase subunit 8 [K02273]
- 113648835: cytochrome c oxidase subunit 8 [K02273]
- 113651907: cytochrome c oxidase subunit 8 [K02273]
- fuom (113661117): L-fucose mutarotase [K02431; EC 5.1.3.29]
- gnpda2 (113635789): glucosamine-6-phosphate isomerase 2 [K02564; EC 3.5.99.6]
- gnpda1 (113654924): glucosamine-6-phosphate isomerase 1 [K02564; EC 3.5.99.6]
- ndst1b (113646898): bifunctional heparan sulfate N-deacetylase/N-sulfotransferase 1b isoform X2 [K02576; EC 3.5.1.-, 2.8.2.8]
- ndst1a (113654922): bifunctional heparan sulfate N-deacetylase/N-sulfotransferase 1 isoform X1 [K02576; EC 3.5.1.-, 2.8.2.8]
- ndst2b (113639017): bifunctional heparan sulfate N-deacetylase/N-sulfotransferase 2 isoform X2 [K02577; EC 3.5.1.-, 2.8.2.8]
- ndst2a (113661009): bifunctional heparan sulfate N-deacetylase/N-sulfotransferase 2 [K02577; EC 3.5.1.-, 2.8.2.8]
- ndst3 (113660788): bifunctional heparan sulfate N-deacetylase/N-sulfotransferase 4 [K02579; EC 3.5.1.-, 2.8.2.8]
- slc33a1 (113652745): acetyl-coenzyme A transporter 1 [K03372; EC 2.3.1.-]
- atp6v0b (113634510): V-type H+-transporting ATPase 21kDa proteolipid subunit [K03661]
- atp6ap1b (113641679): V-type H+-transporting ATPase S1 subunit [K03662]
- atp6ap1a (113650922): V-type H+-transporting ATPase S1 subunit [K03662]
- ndufs4 (113653311): NADH dehydrogenase (ubiquinone) Fe-S protein 4 [K03937]
- ndufs5 (113661450): NADH dehydrogenase (ubiquinone) Fe-S protein 5 [K03938]
- ndufs6 (113634660): NADH dehydrogenase (ubiquinone) Fe-S protein 6 [K03939]
- ndufa1 (113636086): NADH dehydrogenase (ubiquinone) 1 alpha subcomplex subunit 1 [K03945]
- ndufa2 (113657221): NADH dehydrogenase (ubiquinone) 1 alpha subcomplex subunit 2 [K03946]
- ndufa3 (113659054): NADH dehydrogenase (ubiquinone) 1 alpha subcomplex subunit 3 [K03947]
- coxfa4a (113639701): NADH dehydrogenase (ubiquinone) 1 alpha subcomplex subunit 4 [K03948]
- coxfa4b (113650597): NADH dehydrogenase (ubiquinone) 1 alpha subcomplex subunit 4 [K03948]
- ndufa4l2a (113658539): NADH dehydrogenase (ubiquinone) 1 alpha subcomplex subunit 4 [K03948]
- ndufa5 (113645885): NADH dehydrogenase (ubiquinone) 1 alpha subcomplex subunit 5 [K03949]
- ndufa6 (113661805): NADH dehydrogenase (ubiquinone) 1 alpha subcomplex subunit 6 [K03950]
- ndufa7 (113655943): NADH dehydrogenase (ubiquinone) 1 alpha subcomplex subunit 7 [K03951]
- ndufa8 (113640777): NADH dehydrogenase (ubiquinone) 1 alpha subcomplex subunit 8 [K03952]
- ndufa9a (113636001): NADH dehydrogenase (ubiquinone) 1 alpha subcomplex subunit 9 [K03953]
- ndufa10 (113646326): NADH dehydrogenase (ubiquinone) 1 alpha subcomplex subunit 10 [K03954]
- ndufab1a (113640344): NADH dehydrogenase (ubiquinone) 1 alpha/beta subcomplex 1, acyl-carrier protein [K03955]
- ndufab1b (113659186): NADH dehydrogenase (ubiquinone) 1 alpha/beta subcomplex 1, acyl-carrier protein [K03955]
- ndufa11 (113657693): NADH dehydrogenase (ubiquinone) 1 alpha subcomplex subunit 11 [K03956]
- 113655606: NADH dehydrogenase (ubiquinone) 1 beta subcomplex subunit 1 [K03957]
- ndufb2 (113651869): NADH dehydrogenase (ubiquinone) 1 beta subcomplex subunit 2 [K03958]
- ndufb3 (113653102): NADH dehydrogenase (ubiquinone) 1 beta subcomplex subunit 3 [K03959]
- ndufb4 (125140252): NADH dehydrogenase (ubiquinone) 1 beta subcomplex subunit 4 [K03960]
- ndufb5 (113642990): NADH dehydrogenase (ubiquinone) 1 beta subcomplex subunit 5 [K03961]
- ndufb6 (113646495): NADH dehydrogenase (ubiquinone) 1 beta subcomplex subunit 6 [K03962]
- ndufb7 (113636372): NADH dehydrogenase (ubiquinone) 1 beta subcomplex subunit 7 [K03963]
- ndufb9 (113653700): NADH dehydrogenase (ubiquinone) 1 beta subcomplex subunit 9 [K03965]
- ndufb10 (113639657): NADH dehydrogenase (ubiquinone) 1 beta subcomplex subunit 10 [K03966]
- ndufc1 (113645988): NADH dehydrogenase (ubiquinone) 1 subunit C1 [K03967]
- ndufc2 (113641845): NADH dehydrogenase (ubiquinone) 1 subunit C2 [K03968]
- gpaa1 (113650567): GPI-anchor transamidase subunit GAA1 [K05289]
- pigk (113649165): GPI-anchor transamidase subunit K [K05290]
- pigs (113646866): GPI-anchor transamidase subunit S [K05291]
- pigt (113641861): GPI-anchor transamidase subunit T [K05292]
- pigu (113642917): GPI-anchor transamidase subunit U [K05293]
- 113651163: cytochrome c [K08738]
- b4galnt3b (113657294): beta-1,4-N-acetylgalactosaminyltransferase 3 [K09656; EC 2.4.1.244]
- b4galnt4b (113636656): N-acetyl-beta-glucosaminyl-glycoprotein 4-beta-N-acetylgalactosaminyltransferase 1 [K09657; EC 2.4.1.244]
- b4galnt4a (113659872): N-acetyl-beta-glucosaminyl-glycoprotein 4-beta-N-acetylgalactosaminyltransferase 1 [K09657; EC 2.4.1.244]
- si:ch211-269c21.2 (113636043): carbohydrate sulfotransferase 8 isoform X2 [K09672; EC 2.8.2.-]
- 113652280: carbohydrate sulfotransferase 8-like [K09672; EC 2.8.2.-]
- 113652642: carbohydrate sulfotransferase 8-like [K09672; EC 2.8.2.-]
- chst10 (113649055): carbohydrate sulfotransferase 10 isoform X1 [K09674; EC 2.8.2.-]
- b3gat2 (113636274): galactosylgalactosylxylosylprotein 3-beta-glucuronosyltransferase 2 [K10157; EC 2.4.1.135]
- ndufb11 (113656909): NADH dehydrogenase (ubiquinone) 1 beta subcomplex subunit 11 [K11351]
- ndufa12 (113647234): NADH dehydrogenase (ubiquinone) 1 alpha subcomplex subunit 12 [K11352]
- ndufa13 (113645200): NADH dehydrogenase (ubiquinone) 1 alpha subcomplex subunit 13 [K11353]
- pdhx (113660131): dihydrolipoamide dehydrogenase-binding protein of pyruvate dehydrogenase complex [K13997]
- pfkfb1 (113641675): 6-phosphofructo-2-kinase / fructose-2,6-biphosphatase 1 [K19028; EC 2.7.1.105, 3.1.3.46]
- 113651829: 6-phosphofructo-2-kinase / fructose-2,6-biphosphatase 1 [K19028; EC 2.7.1.105, 3.1.3.46]
- pfkfb2a (113655176): 6-phosphofructo-2-kinase / fructose-2,6-biphosphatase 2 [K19029; EC 2.7.1.105, 3.1.3.46]
- pfkfb2b (113661869): 6-phosphofructo-2-kinase / fructose-2,6-biphosphatase 2 [K19029; EC 2.7.1.105, 3.1.3.46]
- pfkfb4a (113648554): 6-phosphofructo-2-kinase / fructose-2,6-biphosphatase 4 [K19030; EC 2.7.1.105, 3.1.3.46]
- pfkfb4b (113651648): 6-phosphofructo-2-kinase / fructose-2,6-biphosphatase 4 [K19030; EC 2.7.1.105, 3.1.3.46]

## Modules complete in this genome
- Steroid hormone biosynthesis, cholesterol => pregnenolone => progesterone (M00107)
- C21-Steroid hormone biosynthesis, progesterone => cortisol/cortisone (M00109)
- Serine biosynthesis, glycerate-3P => serine (M00020)
- GABA (gamma-Aminobutyrate) shunt (M00027)
- Thyroid hormone biosynthesis, tyrosine => triiodothyronine/thyroxine (M00043)
- C10-C20 isoprenoid biosynthesis, non-plant eukaryotes (M00367)
- Urea cycle (M00029)
- Methionine degradation (M00035)
- Ubiquinone biosynthesis, eukaryotes, 4-hydroxybenzoate + polyprenyl-PP => ubiquinone (M00128)
- Pyrimidine degradation, uracil => beta-alanine, thymine => 3-aminoisobutanoate (M00046)
- De novo purine biosynthesis, PRPP + glutamine => IMP (M00048)
- Adenine ribonucleotide biosynthesis, IMP => ADP,ATP (M00049)
- Guanine ribonucleotide biosynthesis, IMP => GDP,GTP (M00050)
- Pyrimidine ribonucleotide biosynthesis, UMP => UDP/UTP,CDP/CTP (M00052)
- Inositol phosphate metabolism, PI=> PIP2 => Ins(1,4,5)P3 => Ins(1,3,4,5)P4 (M00130)
- Inositol phosphate metabolism, Ins(1,3,4,5)P4 => Ins(1,3,4)P3 => myo-inositol (M00131)
- Inositol phosphate metabolism, Ins(1,3,4)P3 => phytate (M00132)
- Polyamine biosynthesis, arginine => ornithine => putrescine (M00134)
- Lysine degradation, lysine => saccharopine => acetoacetyl-CoA (M00032)
- Deoxyribonucleotide biosynthesis, ADP/GDP/CDP/UDP => dATP/dGTP/dCTP/dUTP (M00053)
- Methionine salvage pathway (M00034)
- Leucine degradation, leucine => acetoacetate + acetyl-CoA (M00036)
- beta-Oxidation, acyl-CoA synthesis (M00086)
- Lactosylceramide biosynthesis (M00066)
- C1-unit interconversion, eukaryotes (M00141)
- N-glycan precursor biosynthesis (M00055)
- Glycosaminoglycan biosynthesis, linkage tetrasaccharide (M00057)
- Glycosaminoglycan biosynthesis, chondroitin sulfate backbone (M00058)
- Glycosaminoglycan biosynthesis, heparan sulfate backbone (M00059)
- Cysteine biosynthesis, homocysteine + serine => cysteine (M00338)
- Melatonin biosynthesis, animals, tryptophan => serotonin => melatonin (M00037)
- Tryptophan metabolism, tryptophan => kynurenine => 2-aminomuconate (M00038)
- Catecholamine biosynthesis, tyrosine => dopamine => noradrenaline => adrenaline (M00042)
- Tyrosine degradation, tyrosine => homogentisate (M00044)
- Histidine degradation, histidine => N-formiminoglutamate => glutamate (M00045)
- Creatine pathway (M00047)
- NADH dehydrogenase (ubiquinone) Fe-S protein/flavoprotein complex, mitochondria (M00143)
- NADH dehydrogenase (ubiquinone) 1 alpha subcomplex (M00146)
- Citrate cycle, first carbon oxidation, oxaloacetate => 2-oxoglutarate (M00010)
- Glycolysis, core module involving three-carbon compounds (M00002)
- Gluconeogenesis, oxaloacetate => fructose-6P (M00003)
- Pentose phosphate pathway (Pentose phosphate cycle) (M00004)
- PRPP biosynthesis, ribose-5P => PRPP (M00005)
- Pentose phosphate pathway, oxidative phase, glucose-6P => ribulose-5P (M00006)
- Glycolysis (Embden-Meyerhof pathway), glucose => pyruvate (M00001)
- Glutathione biosynthesis, glutamate => glutathione (M00118)
- Fatty acid elongation in endoplasmic reticulum (M00415)
- Pentose phosphate pathway, non-oxidative phase, fructose-6P => ribose-5P (M00007)
- Cholecalciferol biosynthesis (M00103)
- Glucuronate pathway (uronate pathway) (M00014)
- Proline biosynthesis, glutamate => proline (M00015)
- Coenzyme A biosynthesis, pantothenate => CoA (M00120)
- C5 isoprenoid biosynthesis, mevalonate pathway (M00095)
- Acylglycerol degradation (M00098)
- Sphingosine biosynthesis (M00099)
- Sphingosine degradation (M00100)
- Cholesterol biosynthesis, FPP => cholesterol (M00101)
- Propanoyl-CoA metabolism, propanoyl-CoA => succinyl-CoA (M00741)
- Purine degradation, xanthine => urea (M00546)
- UDP-Glc biosynthesis, Glc => UDP-Glc (M00549)
- Betaine biosynthesis, choline => betaine (M00555)
- Glycine cleavage system (M00621)
- Galactose degradation, Leloir pathway, galactose => alpha-D-glucose-1P (M00632)
- UDP-Gal biosynthesis, Gal => UDP-Gal (M00554)
- Sulfoglycolipids biosynthesis, ceramide/1-alkyl-2-acylglycerol => sulfatide/seminolipid (M00067)
- Glycosphingolipid biosynthesis, ganglio series, LacCer => GT3 (M00069)
- Glycosphingolipid biosynthesis, lacto-series, LacCer => Lc4Cer (M00070)
- Glycosphingolipid biosynthesis, neolacto-series, LacCer => nLc4Cer (M00071)
- N-glycosylation by oligosaccharyltransferase (M00072)
- N-glycan precursor trimming (M00073)
- N-glycan biosynthesis, complex type (M00075)
- Dermatan sulfate degradation (M00076)
- Chondroitin sulfate degradation (M00077)
- V-type ATPase, eukaryotes (M00160)
- Heparan sulfate degradation (M00078)
- Keratan sulfate degradation (M00079)
- Fatty acid biosynthesis, initiation (M00082)
- Fatty acid biosynthesis, elongation (M00083)
- Pyruvate oxidation, pyruvate => acetyl-CoA (M00307)
- Fatty acid elongation in mitochondria (M00085)
- beta-Oxidation (M00087)
- Triacylglycerol biosynthesis (M00089)
- Phosphatidylcholine (PC) biosynthesis, choline => PC (M00090)
- Phosphatidylcholine (PC) biosynthesis, PE => PC (M00091)
- Phosphatidylethanolamine (PE) biosynthesis, ethanolamine => PE (M00092)
- Ceramide biosynthesis (M00094)
- beta-Oxidation, peroxisome, VLCFA (M00861)
- Heme biosynthesis, animals and fungi, glycine => heme (M00868)
- Tetrahydrobiopterin biosynthesis, GTP => BH4 (M00842)
- Arginine biosynthesis, ornithine => arginine (M00844)
- Glycogen degradation, glycogen => glucose-6P (M00855)
- Glycogen biosynthesis, glucose-1P => glycogen/starch (M00854)
- Lipoic acid biosynthesis, eukaryotes, octanoyl-ACP => dihydrolipoyl-H (M00882)
- Lipoic acid biosynthesis, animals and bacteria, octanoyl-ACP => dihydrolipoyl-H => dihydrolipoyl-E2 (M00883)
- Molybdenum cofactor biosynthesis, GTP => molybdenum cofactor (M00880)
- UDP-GlcNAc biosynthesis, eukaryotes, Fru-6P => UDP-GlcNAc (M00892)
- O-glycan biosynthesis, mannose type (core M3) (M00872)
- Pyrimidine deoxyribonucleotide biosynthesis, UDP => dTTP (M00938)
- Proline degradation, proline => glutamate (M00970)
- Proline metabolism (M00972)
- Guanine ribonucleotide degradation, GMP => Urate (M00959)
- CMP-Neu5Ac/Neu5Gc biosynthesis, animals, UDP-GlcNAc => CMP-Neu5Ac => CMP-Neu5Gc (M00955)
- Betaine metabolism, animals, betaine => glycine (M00974)
- Adenine ribonucleotide degradation, AMP => Urate (M00958)
- GDP-L-Fuc biosynthesis, GDP-Man => GDP-L-Fuc (M01016)
- GPI-anchor remodeling (M00983)
- UDP-GlcNAc biosynthesis, GlcNAc => UDP-GlcNAc (M01003)
- GDP-Man biosynthesis, Man => GDP-Man (M01015)
- GDP-Man biosynthesis, Fru-6P => GDP-Man (M01000)
- C19-Steroid hormone biosynthesis, pregnenolone => testosterone => dihydrotestosterone (M00976)

## Related pathways
- Glycolysis / Gluconeogenesis; Citrate cycle (TCA cycle); Pentose phosphate pathway; Pentose and glucuronate interconversions; Fructose and mannose metabolism; Galactose metabolism; Ascorbate and aldarate metabolism; Fatty acid biosynthesis; Fatty acid elongation; Fatty acid degradation; Steroid biosynthesis; Primary bile acid biosynthesis; Ubiquinone and other terpenoid-quinone biosynthesis; Steroid hormone biosynthesis; Oxidative phosphorylation; Arginine biosynthesis; Purine metabolism; Caffeine metabolism; Pyrimidine metabolism; Alanine, aspartate and glutamate metabolism; Glycine, serine and threonine metabolism; Cysteine and methionine metabolism; Valine, leucine and isoleucine degradation; Valine, leucine and isoleucine biosynthesis; Lysine degradation; Arginine and proline metabolism; Histidine metabolism; Tyrosine metabolism; Phenylalanine metabolism; Tryptophan metabolism; Phenylalanine, tyrosine and tryptophan biosynthesis; beta-Alanine metabolism; Taurine and hypotaurine metabolism; Phosphonate and phosphinate metabolism; Selenocompound metabolism; D-Amino acid metabolism; Glutathione metabolism; Starch and sucrose metabolism; N-Glycan biosynthesis; Other glycan degradation; Mucin type O-glycan biosynthesis; Various types of N-glycan biosynthesis; Other types of O-glycan biosynthesis; Mannose type O-glycan biosynthesis; Amino sugar and nucleotide sugar metabolism; Neomycin, kanamycin and gentamicin biosynthesis; Glycosaminoglycan degradation; Glycosaminoglycan biosynthesis - chondroitin sulfate / dermatan sulfate; Glycosaminoglycan biosynthesis - keratan sulfate; Glycosaminoglycan biosynthesis - heparan sulfate / heparin; Glycerolipid metabolism; Inositol phosphate metabolism; Glycosylphosphatidylinositol (GPI)-anchor biosynthesis; Glycerophospholipid metabolism; Ether lipid metabolism; Arachidonic acid metabolism; Linoleic acid metabolism; alpha-Linolenic acid metabolism; Sphingolipid metabolism; Glycosphingolipid biosynthesis - lacto and neolacto series; Glycosphingolipid biosynthesis - globo and isoglobo series; Glycosphingolipid biosynthesis - ganglio series; Pyruvate metabolism; Glyoxylate and dicarboxylate metabolism; Propanoate metabolism; Butanoate metabolism; One carbon pool by folate; Thiamine metabolism; Riboflavin metabolism; Vitamin B6 metabolism; Nicotinate and nicotinamide metabolism; Pantothenate and CoA biosynthesis; Biotin metabolism; Lipoic acid metabolism; Folate biosynthesis; Retinol metabolism; Porphyrin metabolism; Terpenoid backbone biosynthesis; Nitrogen metabolism; Sulfur metabolism; Metabolism of xenobiotics by cytochrome P450; Drug metabolism - cytochrome P450; Drug metabolism - other enzymes; Biosynthesis of unsaturated fatty acids
